2702.425 (emmamglass/bacterialvaginosis_interactions): Galactose metabolism
Organism: Gardnerella vaginalis
7 reactions and 18 genes.
The model file names no subsystems; reactions are grouped by the subsystem or pathway that their identifiers have in BiGG, VMH, KEGG or MetaCyc, so a group may be only a fragment of its pathway.
Gene identifiers with a prefix, such as lrs:PX52LOC_03356, appear to be sequence matches in KEGG and can belong to other species.

reaction | equation | compartment | EC | gene rule | PMID
Lactose galactohydrolase | beta-Lactose + H2O <-> beta D-Galactose + ALPHA-D-GLUCOSE | cytosol | 3.2.1.108 | lrs:PX52LOC_03356 or gvh:HMPREF9231_1385 or bbp:BBPR_0482 or alus:STSP2_02529 or gvg:HMPREF0421_21246 or gvg:HMPREF0421_21247 | -
Sucrose Alpha-Glucohydrolase | Sucrose + H2O <-> D-Fructose + ALPHA-D-GLUCOSE | cytosol | 3.2.1.10, 3.2.1.20, 3.2.1.26 | ane:AN27039_2097 or gvh:HMPREF9231_0082 or aft:BBF96_01660 or bfr:BF1397 | -
ATP:D-galactose 1-phosphotransferase | ATP + Galactose <-> D-Galactose 1-phosphate + ADP + H+ | cytosol | 2.7.1.6 | gvg:HMPREF0421_21182 | -
UDPglucose:alpha-D-galactose-1-phosphate uridylyltransferase | UDP-glucose + D-Galactose 1-phosphate <-> UDP-galactose + Glucose-1-phosphate | cytosol | 2.7.7.12 | gvh:HMPREF9231_0439 or gvg:HMPREF0421_21183 | -
UDP-D-galactopyranose furanomutase | UDP-galactose <-> UDP-D-galacto-1,4-furanose | cytosol | 5.4.99.9 | lacy:A4V08_23345 or gvg:HMPREF0421_20414 | -
4-epimerase | UDP-glucose <-> UDP-galactose | cytosol | 5.1.3.2 | con:TQ29_09885 or gvg:HMPREF0421_21174 | -
Protein-N(pai)-phosphohistidine:sugar N(pai)-phosphotransferase | Protein N-pros-phosphohistidine + beta-Lactose <-> Lactose-6-phosphate + Protein histidine | cytosol | 2.7.1.69 | erm:EYR00_14535 | -

Genes: lrs:PX52LOC_03356, gvh:HMPREF9231_1385, bbp:BBPR_0482, alus:STSP2_02529, gvg:HMPREF0421_21246, gvg:HMPREF0421_21247, gvg:HMPREF0421_21182, lacy:A4V08_23345, gvg:HMPREF0421_20414, erm:EYR00_14535, ane:AN27039_2097, gvh:HMPREF9231_0082, aft:BBF96_01660, bfr:BF1397, con:TQ29_09885, gvg:HMPREF0421_21174, gvh:HMPREF9231_0439, gvg:HMPREF0421_21183